AGORA2 Cutibacterium acnes HL050PA3: Pentose and glucuronate interconversions
Organism: Cutibacterium acnes HL050PA3
18 reactions and 26 genes.

1. D-Arabinonate hydro-lyase (ABNTHL)
   D-Arabinonate ⇌ 2-Dehydro-3-deoxy-D-xylonate + H2O  (cytosol)
   Genes: WP_002525536.1

2. L-arabinose isomerase (ARAI), EC 5.3.1.4
   L-arabinose ⇌ L-Ribulose  (cytosol)
   Genes: HMPREF9600_RS06830 or HMPREF9600_RS10685 or HMPREF9600_RS08615

3. GDP-L-galactose phosphorylase (GDPGALP)
   phosphate + GDP-L-galactose ⇌ D-galactopyranose 1-phosphate + GDP + H+  (cytosol)
   Genes: WP_014172598.1

4. L-Galactono-1,4-lactone:oxygen 3-oxidoreductase (GLACOR)
   L-Galactono-1,4-lactone + O2 ⇌ L-ascorbate + Hydrogen peroxide + H+  (cytosol)
   Genes: WP_002547745.1 or WP_002523018.1

5. D-Galactono-1,4-lactone hydroxyacylhydrolase (GLHAH)
   gamma-D-Galactonolactone + H2O ⇌ D-Galactonate + H+  (cytosol)
   Genes: WP_002524074.1

6. ATP:D-galacturonate 1-phosphotransferase (GLRNTPT)
   ATP + D-Galacturonate ⇌ ADP + D-Galacturonate 1-phosphate  (cytosol)
   Genes: WP_002515978.1

7. glucuronate isomerase (D-glucuronate) (GUI1), EC 5.3.1.12
   D-glucuronate ⇌ D-Fructuronate  (cytosol)
   Genes: HMPREF9600_RS10840 or WP_002525552.1

8. Mannonate oxidoreductase (MANAO), EC 1.1.1.57
   D-Mannonate + NAD+ ⇌ D-Fructuronate + H+ + NADH  (cytosol)
   Genes: HMPREF9600_RS10845

9. glucuronate isomerase (D-galacturonate) (GUI2), EC 5.3.1.12
   D-Galacturonate ⇌ D-Tagaturonate  (cytosol)
   Genes: HMPREF9600_RS10840 or WP_002525552.1

10. D-mannonate hydrolyase (MNNH), EC 4.2.1.8
   D-Mannonate → 2-Dehydro-3-deoxy-D-gluconate + H2O  (cytosol)
   Genes: WP_002515832.1 or HMPREF9600_RS10850

11. 2-dehydro-3-deoxygluconokinase (DDGLK), EC 2.7.1.178, 2.7.1.45
   2-Dehydro-3-deoxy-D-gluconate + ATP → 2-Dehydro-3-deoxy-D-gluconate 6-phosphate + ADP + H+  (cytosol)
   Genes: HMPREF9600_RS08965

12. L-ribulose-5-phosphate 3-epimerase (RB5PE), EC 5.1.3.22, 5.-.-.-
   L-Ribulose 5-phosphate ⇌ L-Xylulose 5-phosphate  (cytosol)
   Genes: 765102.3.1952_38.peg

13. L-ribulose-phosphate 4-epimerase (RBP4E), EC 5.1.3.4
   L-Ribulose 5-phosphate ⇌ D-xylulose 5-phosphate(2-)  (cytosol)
   Genes: WP_002515754.1 or WP_002517932.1 or HMPREF9600_RS03530 or HMPREF9600_RS10860

14. UDP galactose:undecaprenyl-phosphate galactose phosphotransferase (UCPGPT)
   Undecaprenyl phosphate + UDP-D-galactose(2-) ⇌ alpha-D-Galactosyl-diphosphoundecaprenol + UMP  (cytosol)
   Genes: HMPREF9600_RS09070

15. UDP-glucose 4,6-hydro-lyase (UDP-4-dehydro-6-deoxy-D-glucose-forming) (UDPG46HL)
   UDPglucose ⇌ H2O + UDP-4-dehydro-6-deoxy-D-glucose  (cytosol)
   Genes: WP_002515832.1 or HMPREF9600_RS10850

16. UDPglucoseNAD+ oxidoreductase (UDPGDr), EC 1.1.1.22
   H2O + 2 NAD+ + UDPglucose ⇌ 3 H+ + 2 NADH + UDP-D-glucuronate  (cytosol)
   Genes: HMPREF9600_RS04835 or WP_002515177.1

17. UDPglucuronate 4-epimerase (UDPGE)
   UDP-D-glucuronate ⇌ UDPgalacturonate  (cytosol)
   Genes: WP_002513611.1

18. xylose isomerase (XYLI1), EC 5.3.1.5
   aldehydo-D-xylose ⇌ D-xylulose  (cytosol)
   Genes: HMPREF9600_RS06580 or WP_002524466.1

Genes: WP_002525536.1, HMPREF9600_RS06830, HMPREF9600_RS10685, HMPREF9600_RS08615, HMPREF9600_RS08965, WP_014172598.1, WP_002547745.1, WP_002523018.1, WP_002524074.1, WP_002515978.1, HMPREF9600_RS10840, WP_002525552.1, HMPREF9600_RS10845, WP_002515832.1, HMPREF9600_RS10850, 765102.3.1952_38.peg, WP_002515754.1, WP_002517932.1, HMPREF9600_RS03530, HMPREF9600_RS10860, HMPREF9600_RS09070, HMPREF9600_RS04835, WP_002515177.1, WP_002513611.1, HMPREF9600_RS06580, WP_002524466.1